Transport, ABC system in an organism or community that the file does not name
Subsystem of SRR9220617.asm1 (Gibbons-Lab/2021_microbiome_course_data), a genome-scale metabolic model of an organism or community that the file does not name. It holds 23 reactions and 27 genes.
The model file names no subsystems; reactions are grouped by the subsystem or pathway that their identifiers have in BiGG, VMH, KEGG or MetaCyc, so a group may be only a fragment of its pathway.

- 4-Aminobutanoate [periplasm] + ATP [cytosol] + H2O [cytosol] → 4-Aminobutanoate [cytosol] + ADP [cytosol] + H+ [cytosol] + Phosphate [cytosol]. GABA transport via ABC system  periplasm, encoded by k141_212_56 and k141_52_132 and k141_56_2.
- L-alanine-L-glutamate [periplasm] + ATP [cytosol] + H2O [cytosol] → L-alanine-L-glutamate [cytosol] + ADP [cytosol] + H+ [cytosol] + Phosphate [cytosol]. L Alaninylglutamate  LalaLglu  transport via ABC system  periplasm, encoded by k141_38_24 and k141_38_25 and k141_38_26 and k141_38_27 and k141_38_28.
- L alaninylhistidine [periplasm] + ATP [cytosol] + H2O [cytosol] → ADP [cytosol] + L alaninylhistidine [cytosol] + H+ [cytosol] + Phosphate [cytosol]. L Alaninylhistidine  Ala His  transport via ABC system  periplasm, encoded by k141_38_24 and k141_38_25 and k141_38_26 and k141_38_27 and k141_38_28.
- L alaninylleucine [periplasm] + ATP [cytosol] + H2O [cytosol] → ADP [cytosol] + L alaninylleucine [cytosol] + H+ [cytosol] + Phosphate [cytosol]. L Alaninylleucine  Ala Leu  transport via ABC system  periplasm, encoded by k141_38_24 and k141_38_25 and k141_38_26 and k141_38_27 and k141_38_28.
- L alaninylthreonine [periplasm] + ATP [cytosol] + H2O [cytosol] → ADP [cytosol] + L alaninylthreonine [cytosol] + H+ [cytosol] + Phosphate [cytosol]. L Alaninylthreonine  Ala thr  transport via ABC system  periplasm, encoded by k141_38_24 and k141_38_25 and k141_38_26 and k141_38_27 and k141_38_28.
- L alaninyltryptophan [periplasm] + ATP [cytosol] + H2O [cytosol] → ADP [cytosol] + L alaninyltryptophan [cytosol] + H+ [cytosol] + Phosphate [cytosol]. L Alaninyltryptophan  Ala Trp  transport via ABC system  periplasm, encoded by k141_38_24 and k141_38_25 and k141_38_26 and k141_38_27 and k141_38_28.
- ATP [cytosol] + L-Carnosine [periplasm] + H2O [cytosol] → ADP [cytosol] + L-Carnosine [cytosol] + H+ [cytosol] + Phosphate [cytosol]. Carnosine transport via ABC system  periplasm, encoded by k141_38_24 and k141_38_25 and k141_38_26 and k141_38_27 and k141_38_28.
- ATP [cytosol] + H2O [cytosol] + D-Ornithine [periplasm] → ADP [cytosol] + H+ [cytosol] + D-Ornithine [cytosol] + Phosphate [cytosol]. D Ornithine transport via ABC system  periplasm, encoded by k141_139_167 and k141_139_168 and k141_139_169 and k141_212_64.
- ATP [cytosol] + H2O [cytosol] + D Valine [periplasm] → ADP [cytosol] + H+ [cytosol] + Phosphate [cytosol] + D Valine [cytosol]. D valine transport via ABC system  periplasm, encoded by k141_69_100 and k141_69_94 and k141_69_97 and k141_69_98 and k141_69_99.
- ATP [cytosol] + L glycinylglutamine [periplasm] + H2O [cytosol] → ADP [cytosol] + L glycinylglutamine [cytosol] + H+ [cytosol] + Phosphate [cytosol]. L Glycinylglutamine  Gly Gln  transport via ABC system  periplasm, encoded by k141_38_24 and k141_38_25 and k141_38_26 and k141_38_27 and k141_38_28.
- ATP [cytosol] + L glycinylglutamate [periplasm] + H2O [cytosol] → ADP [cytosol] + L glycinylglutamate [cytosol] + H+ [cytosol] + Phosphate [cytosol]. L Glycinylglutamate  Gly Glu  transport via ABC system  periplasm, encoded by k141_38_24 and k141_38_25 and k141_38_26 and k141_38_27 and k141_38_28.
- ATP [cytosol] + Glycylglycine [periplasm] + H2O [cytosol] → ADP [cytosol] + Glycylglycine [cytosol] + H+ [cytosol] + Phosphate [cytosol]. L Glycinilglycine  Gly Gly  transport via ABC system  periplasm, encoded by k141_38_24 and k141_38_25 and k141_38_26 and k141_38_27 and k141_38_28.
- ATP [cytosol] + L Glycinylmethionine [periplasm] + H2O [cytosol] → ADP [cytosol] + L Glycinylmethionine [cytosol] + H+ [cytosol] + Phosphate [cytosol]. L Glycinylmethionine  Gly Met  transport via ABC system  periplasm, encoded by k141_38_24 and k141_38_25 and k141_38_26 and k141_38_27 and k141_38_28.
- ATP [cytosol] + Glycylphenylalanine [periplasm] + H2O [cytosol] → ADP [cytosol] + Glycylphenylalanine [cytosol] + H+ [cytosol] + Phosphate [cytosol]. L Glycinilphenylalanin  Gly Phe  transport via ABC system  periplasm, encoded by k141_38_24 and k141_38_25 and k141_38_26 and k141_38_27 and k141_38_28.
- ATP [cytosol] + L glycinylserine [periplasm] + H2O [cytosol] → ADP [cytosol] + L glycinylserine [cytosol] + H+ [cytosol] + Phosphate [cytosol]. L Glycinylserine  Gly Ser  transport via ABC system  periplasm, encoded by k141_38_24 and k141_38_25 and k141_38_26 and k141_38_27 and k141_38_28.
- ATP [cytosol] + H2O [cytosol] + L histidinylglycine [periplasm] → ADP [cytosol] + H+ [cytosol] + L histidinylglycine [cytosol] + Phosphate [cytosol]. L Histidinylglycine  His Gly  transport via ABC system  periplasm, encoded by k141_38_24 and k141_38_25 and k141_38_26 and k141_38_27 and k141_38_28.
- ATP [cytosol] + H2O [cytosol] + L histidinylhistidine [periplasm] → ADP [cytosol] + H+ [cytosol] + L histidinylhistidine [cytosol] + Phosphate [cytosol]. L Histidinylhistidine  His His  transport via ABC system  periplasm, encoded by k141_38_24 and k141_38_25 and k141_38_26 and k141_38_27 and k141_38_28.
- ATP [cytosol] + H2O [cytosol] + Leucylleucine [periplasm] → ADP [cytosol] + H+ [cytosol] + Leucylleucine [cytosol] + Phosphate [cytosol]. L leucylleucine  leuleu  transport via ABC system  periplasm, encoded by k141_38_24 and k141_38_25 and k141_38_26 and k141_38_27 and k141_38_28.
- ATP [cytosol] + H2O [cytosol] + Phenylacetaldehyde [periplasm] → ADP [cytosol] + H+ [cytosol] + Phenylacetaldehyde [cytosol] + Phosphate [cytosol]. Phenylacetaldehyde transport via ABC system  periplasm, encoded by k141_212_116.
- ATP [cytosol] + H2O [cytosol] + Phenethylamine [periplasm] → ADP [cytosol] + H+ [cytosol] + Phenethylamine [cytosol] + Phosphate [cytosol]. Phenyl ethylamine transport via ABC system  periplasm, encoded by k141_212_116.
- ATP [cytosol] + H2O [cytosol] + Siroheme [periplasm] → ADP [cytosol] + H+ [cytosol] + Phosphate [cytosol] + Siroheme [cytosol]. Siroheme transport via ABC system  periplasm to cytosol, encoded by k141_69_13 and k141_69_14 and k141_69_18.
- ATP [cytosol] + H2O [cytosol] + Urea [periplasm] → ADP [cytosol] + H+ [cytosol] + Phosphate [cytosol] + Urea [cytosol]. Urea transport via ABC system (periplasm), encoded by k141_69_100 and k141_69_97 and k141_69_99. Rhea 32803, 32804; MetaNetX MNXR105155.
- ATP [cytosol] + H2O [cytosol] + Pentanesulfonate [periplasm] → ADP [cytosol] + H+ [cytosol] + Pentanesulfonate [cytosol] + Phosphate [cytosol]. Pentanesulfonate transport via ABC system  periplasm, encoded by (k141_100_124 and k141_100_126 and k141_100_127) or (k141_134_124 and k141_134_125 and k141_134_126). MetaNetX MNXR105297.